Ubiquinone and other terpenoid-quinone biosynthesis in Ligilactobacillus pobuzihii
Subsystem of Lactobacillus pobuzihii strain NBRC 103219 (Tjmoutinho/Lactobacillus), a genome-scale metabolic model of Ligilactobacillus pobuzihii. It holds 11 reactions and 8 genes.
The model file names no subsystems; reactions are grouped by the subsystem or pathway that their identifiers have in BiGG, VMH, KEGG or MetaCyc, so a group may be only a fragment of its pathway.

- 2-Oxoglutarate + L-Tyrosine <-> L-Glutamate + p-hydroxyphenylpyruvate in the cytosol. L-Tyrosine:2-oxoglutarate aminotransferase (EC 2.6.1.1, 2.6.1.5, 2.6.1.57), encoded by (449659_._4_._peg_._1592 or 449659_._4_._peg_._2076 or 449659_._4_._peg_._228) or 449659_._4_._peg_._202.
- 2-Oxoglutarate + H+ + Isochorismate -> CO2 + 2-Succinyl-5-enolpyruvyl-6-hydroxy-3-cyclohexene-1-carboxylate in the cytosol. 2-succinyl-5-enolpyruvyl-6-hydroxy-3-cyclohexene-1-carboxylate synthase (EC 2.2.1.9), encoded by 449659_._4_._peg_._1031.
- 2-Succinyl-5-enolpyruvyl-6-hydroxy-3-cyclohexene-1-carboxylate -> Pyruvate + SHCHC in the cytosol. 2-succinyl-6-hydroxy-2,4-cyclohexadiene-1-carboxylate synthase (EC 4.2.99.20), encoded by 449659_._4_._peg_._1032.
- ATP + CoA + Succinylbenzoate -> PPi + AMP + H+ + Succinylbenzoyl-CoA in the cytosol. O-Succinylbenzoate:CoA ligase (AMP-forming) (EC 6.2.1.26), encoded by 449659_._4_._peg_._983.
- H+ + Succinylbenzoyl-CoA -> H2O + 1,4-Dihydroxy-2-naphthoyl-CoA in the cytosol. 4-(2-carboxyphenyl)-4-oxobutanoyl-CoA dehydratase (cyclizing) (EC 4.1.3.36), encoded by 449659_._4_._peg_._984.
- 4-Hydroxybenzoate + Farnesylfarnesylgeraniol -> PPi + H+ + 3-Octaprenyl-4-hydroxybenzoate in the cytosol. all-trans-octaprenyl-diphosphate:4-hydroxybenzoate 3-octaprenyltransferase (EC 2.5.1.-, 2.5.1.39), no gene assigned.
- H+ + 3-Octaprenyl-4-hydroxybenzoate -> CO2 + 2-Octaprenylphenol in the cytosol. 3-octaprenyl-4-hydroxybenzoate carboxy-lyase (EC 4.1.1.-), no gene assigned.
- S-Adenosyl-L-methionine + 2-Octaprenyl-6-methoxy-1,4-benzoquinone -> S-Adenosyl-homocysteine + H+ + 2-Octaprenyl-3-methyl-6-methoxy-1,4-benzoquinone in the cytosol. rxn03397_c (EC 2.1.1.201), no gene assigned.
- NADPH + O2 + H+ + 2-Octaprenyl-3-methyl-6-methoxy-1,4-benzoquinone -> H2O + NADP + 2-Octaprenyl-3-methyl-5-hydroxy-6-methoxy-1,4-benzoquinone in the cytosol. 2-Octaprenyl-3-methyl-6-methoxy-1,4-benzoquinone ,NADPH2:oxygen oxidoreductase (EC 1.14.13.-), no gene assigned.
- S-Adenosyl-L-methionine + 2-Octaprenyl-3-methyl-5-hydroxy-6-methoxy-1,4-benzoquinone -> S-Adenosyl-homocysteine + H+ + Ubiquinone-8 in the cytosol. 3-demethylubiquinone-9 3-o-methyltransferase (EC 2.1.1.64), no gene assigned.
- S-Adenosyl-L-methionine + 2-Octaprenyl-6-hydroxyphenol -> S-Adenosyl-homocysteine + H+ + 2-Octaprenyl-6-methoxyphenol in the cytosol. S-adenosyl-L-methionine:3-(all-trans-octaprenyl)benzene-1,2-diol 2-O-methyltransferase (EC 2.1.1.222), no gene assigned.

Genes: 449659_._4_._peg_._1032, 449659_._4_._peg_._1592, 449659_._4_._peg_._2076, 449659_._4_._peg_._228, 449659_._4_._peg_._202, 449659_._4_._peg_._1031, 449659_._4_._peg_._984, 449659_._4_._peg_._983